Glycine, serine and threonine metabolism in Klebsiella pneumoniae
Subsystem of 573.0 (lanl/friendlyNets), a genome-scale metabolic model of Klebsiella pneumoniae. It holds 30 reactions and 44 genes.
The model file names no subsystems; reactions are grouped by the subsystem or pathway that their identifiers have in BiGG, VMH, KEGG or MetaCyc, so a group may be only a fragment of its pathway.

1. ATP:L-aspartate 4-phosphotransferase (rxn00337_c0), EC 2.7.2.4
   ATP + L-Aspartate <=> 4-Phospho-L-aspartate + ADP  (cytosol)
   Genes: WP_004146591.1 or WP_002882944.1 or WP_002887848.1

2. L-Aspartate-4-semialdehyde:NADP+ oxidoreductase (phosphorylating) (rxn01643_c0), EC 1.2.1.11
   NADPH + H+ + 4-Phospho-L-aspartate => NADP + Phosphate + L-Aspartate4-semialdehyde  (cytosol)
   Genes: WP_004199947.1 or WP_002920570.1

3. L-Homoserine:NAD+ oxidoreductase (rxn01301_c0), EC 1.1.1.3
   L-Homoserine + NAD <=> NADH + H+ + L-Aspartate4-semialdehyde  (cytosol)
   Genes: WP_002882944.1 or WP_002887848.1

4. L-Homoserine:NADP+ oxidoreductase (rxn01302_c0), EC 1.1.1.3
   NADP + L-Homoserine <=> NADPH + H+ + L-Aspartate4-semialdehyde  (cytosol)
   Genes: WP_002882944.1 or WP_002887848.1

5. ATP:(R)-glycerate 3-phosphotransferase (rxn01102_c0), EC 2.7.1.31
   Glycerate + ATP => 3-Phosphoglycerate + ADP + H+  (cytosol)
   Genes: WP_004199865.1 or WP_002915222.1

6. 3-Phospho-D-glycerate:NAD+ 2-oxidoreductase (rxn01101_c0), EC 1.1.1.95
   NAD + 3-Phosphoglycerate <=> 3-Phosphonooxypyruvate + NADH + H+  (cytosol)
   Genes: WP_004151028.1 or WP_002889854.1 or WP_002916493.1

7. 3-Phosphoserine:2-oxoglutarate aminotransferase (rxn02914_c0), EC 2.6.1.52
   2-Oxoglutarate + phosphoserine <=> L-Glutamate + 3-Phosphonooxypyruvate  (cytosol)
   Genes: WP_002898155.1

8. Aminoacetone:oxygen oxidoreductase(deaminating)(flavin-containing) (rxn01833_c0), EC 1.4.3.21, 1.4.3.4
   Aminoacetone + H2O + O2 => 2-Oxopropanal + NH3 + H2O2  (cytosol)
   Genes: WP_004152217.1 or WP_002902695.1

9. ATP:L-homoserine O-phosphotransferase (rxn01300_c0), EC 2.7.1.39
   ATP + L-Homoserine => O-Phospho-L-homoserine + ADP + H+  (cytosol)
   Genes: WP_002887853.1

10. O-phospho-L-homoserine phosphate-lyase (adding water;L-threonine-forming) (rxn01069_c0), EC 4.2.3.1, 4.2.99.2
   H2O + O-Phospho-L-homoserine => Phosphate + L-Threonine  (cytosol)
   Genes: WP_002887863.1

11. L-threonine ammonia-lyase (2-oxobutanoate-forming) (rxn00737_c0), EC 4.3.1.19
   L-Threonine => 2-Oxobutyrate + NH3  (cytosol)
   Genes: WP_002910762.1 or WP_002883174.1

12. L-Threonine:NAD+ oxidoreductase (rxn01068_c0), EC 1.1.1.103
   NAD + L-Threonine <=> NADH + H+ + L-2-Amino-acetoacetate  (cytosol)
   Genes: WP_002922461.1

13. L-threonine acetaldehyde-lyase (glycine-forming) (rxn00541_c0), EC 4.1.2.5
   L-Threonine <=> Glycine + Acetaldehyde  (cytosol)
   Genes: WP_002896404.1

14. 5,10-Methylenetetrahydrofolate:glycine hydroxymethyltransferase (rxn00692_c0), EC 2.1.2.1
   H2O + Glycine + 5-10-Methylenetetrahydrofolate <=> Tetrahydrofolate + L-Serine  (cytosol)
   Genes: WP_002914027.1

15. L-serine ammonia-lyase (rxn00165_c0), EC 4.2.1.13, 4.3.1.17, 4.3.1.19
   L-Serine => NH3 + Pyruvate  (cytosol)
   Genes: WP_002910762.1 or WP_002883174.1 or ((WP_004151445.1 or WP_002915259.1) and (WP_004151445.1 or WP_002915259.1))

16. L-Serine:pyruvate aminotransferase (rxn00422_c0), EC 2.6.1.51
   Pyruvate + L-Serine <=> Hydroxypyruvate + L-Alanine  (cytosol)
   Genes: WP_004179945.1

17. D-Glycerate:NAD+ 2-oxidoreductase (rxn01011_c0), EC 1.1.1.26, 1.1.1.29, 1.1.1.81
   NAD + Glycerate <=> NADH + H+ + Hydroxypyruvate  (cytosol)
   Genes: WP_002898938.1

18. L-serine hydro-lyase [adding 1-C-(indol-3-yl)glycerol 3-phosphate; L-tryptophan and glyceraldehyde-3-phosphate-forming] (rxn01964_c0), EC 4.2.1.20
   L-Serine + Indoleglycerol phosphate => H2O + L-Tryptophan + Glyceraldehyde3-phosphate  (cytosol)
   Genes: WP_002901730.1 and WP_002901728.1

19. L-serine hydro-lyase (adding homocysteine; L-cystathionine-forming) (rxn15167_c0), EC 4.2.1.22
   L-Serine + Homocysteine <=> (2R)-2-azaniumyl-4-{[(2R)-2-azaniumyl-2-carboxylatoethyl]sulfanyl}butanoate + H2O  (cytosol)
   Genes: WP_004217775.1

20. S-aminomethyldihydrolipoylprotein:(6S)-tetrahydrofolate aminomethyltransferase (ammonia-forming) (rxn06600_c0), EC 2.1.2.10
   Tetrahydrofolate + S-Aminomethyldihydrolipoylprotein => NH3 + 5-10-Methylenetetrahydrofolate + Dihydrolipolprotein  (cytosol)
   Genes: WP_002916479.1 and WP_002916480.1

21. dihydrolipoylprotein:NAD+ oxidoreductase (rxn06493_c0), EC 1.8.1.4
   Dihydrolipolprotein + NAD <=> Lipoylprotein + NADH + H+  (cytosol)
   Genes: WP_002888731.1

22. glycine:lipoylprotein oxidoreductase (decarboxylating and acceptor-aminomethylating) (rxn06377_c0), EC 1.4.4.2
   Glycine + H+ + Lipoylprotein => S-Aminomethyldihydrolipoylprotein + CO2  (cytosol)
   Genes: WP_002916478.1

23. L-Allothreonine acetaldehyde-lyase (rxn04142_c0), EC 4.1.2.48, 4.1.2.49, 4.1.2.5
   L-Allothreonine <=> Glycine + Acetaldehyde  (cytosol)
   Genes: WP_002896404.1

24. Acetyl-CoA:glycine C-acetyltransferase (rxn00274_c0), EC 2.3.1.29
   Acetyl-CoA + Glycine => CoA + L-2-Amino-acetoacetate  (cytosol)
   Genes: WP_002922462.1

25. O-phospho-L-serine phosphohydrolase (rxn00420_c0), EC 3.1.3.3
   phosphoserine + H2O => Phosphate + L-Serine  (cytosol)
   Genes: WP_002887797.1 or WP_004177299.1

26. L-cystathionine cysteine-lyase (deaminating; 2-oxobutanoate-forming) (rxn00742_c0), EC 4.4.1.1
   H2O + Cystathionine => NH3 + L-Cysteine + 2-Oxobutyrate  (cytosol)
   Genes: WP_004150915.1

27. D-serine ammonia-lyase (rxn00166_c0), EC 4.3.1.18
   D-Serine => NH3 + Pyruvate  (cytosol)
   Genes: WP_002887552.1 or WP_002923300.1

28. choline dehydrogenase (rxn10770_c0), EC 1.1.1.1
   NAD + Choline <=> NADH + H+ + Betaine aldehyde  (cytosol)
   Genes: WP_002910097.1 or WP_002906221.1 or WP_002904422.1 or WP_002922967.1 or WP_004177639.1 or WP_004142489.1

29. p-cumic alcohol:NAD+ oxidoreductase (rxn01867_c0), EC 1.2.1.8
   Betaine aldehyde + H2O + NAD => BET + NADH + 2 H+  (cytosol)
   Genes: WP_113850633.1

30. p-Cumic alcohol:NADP+ oxidoreductase (rxn01868_c0), EC 1.2.1.8
   H2O + NADP + Betaine aldehyde => NADPH + 2 H+ + BET  (cytosol)
   Genes: WP_113850633.1

Genes: WP_113850633.1, WP_002910762.1, WP_002883174.1, WP_004151445.1, WP_002915259.1, WP_002888731.1, WP_004146591.1, WP_002882944.1, WP_002887848.1, WP_004199865.1, WP_002915222.1, WP_002914027.1, WP_004152217.1, WP_002902695.1, WP_004199947.1, WP_002920570.1, WP_004179945.1, WP_002887853.1, WP_002887797.1, WP_004177299.1, WP_002887863.1, WP_002916478.1, WP_004151028.1, WP_002889854.1, WP_002916493.1, WP_002916479.1, WP_002916480.1, WP_002922461.1, WP_004150915.1, WP_002887552.1, WP_002923300.1, WP_002896404.1, WP_002898938.1, WP_002910097.1, WP_002906221.1, WP_002904422.1, WP_002922967.1, WP_004177639.1, WP_004142489.1, WP_002901730.1, WP_002901728.1, WP_002922462.1, WP_002898155.1, WP_004217775.1